Propanoate metabolism in Salmonella enterica subsp enterica serovar Montevideo str CT 02035321
Subsystem of AGORA2 Salmonella enterica subsp enterica serovar Montevideo str CT 02035321, a genome-scale metabolic model of Salmonella enterica subsp enterica serovar Montevideo str CT 02035321, version 2.01. It holds 11 reactions and 16 genes.

1. S Propane 1 2 diol dehydratase, EC 4.2.1.28
   (S)-propane-1,2-diol → H2O + Propanal  (cytosol)
   Genes: SEEM5321_RS01835 or SEEM5321_RS01845 or SEEM5321_RS01840

2. Acetoacetyl Coenzyme A:Acetate Coa-Transferase, EC 6.2.1.16
   Acetoacetate + ATP + CoA → Acetoacetyl-CoA + AMP + Diphosphate  (cytosol)
   Genes: SEEM5321_RS03075 and unknown gene

3. 2-Oxobutanoate formate lyase, EC 2.3.1.54
   2-Oxobutanoate + CoA → Formate + Propanoyl-CoA  (cytosol)
   Genes: (SEEM5321_RS00205 or SEEM5321_RS00655 or SEEM5321_RS19845) or SEEM5321_RS19845

4. 2-Methylcitrate Synthase, EC 2.3.3.5
   H2O + Oxaloacetate + Propanoyl-CoA → 2-methylcitrate(3-) + CoA + H+  (cytosol)
   Genes: SEEM5321_RS12730

5. 2-methylcitrate dehydratase, EC 4.2.1.79
   2-methylcitrate(3-) → (Z)-but-2-ene-1,2,3-tricarboxylate + H2O  (cytosol)
   Genes: SEEM5321_RS12735

6. 2-methylisocitrate dehydratase, EC 4.2.1.99
   (Z)-but-2-ene-1,2,3-tricarboxylate + H2O → (2S,3R)-3-hydroxybutane-1,2,3-tricarboxylate  (cytosol)

7. methylisocitrate lyase, EC 4.1.3.30
   (2S,3R)-3-hydroxybutane-1,2,3-tricarboxylate ⇌ Pyruvate + Succinate  (cytosol)
   Genes: SEEM5321_RS12725

8. Phosphate acetyltransferase, EC 2.3.1.8
   phosphate + Propanoyl-CoA → CoA + Propanoyl phosphate  (cytosol)
   Genes: SEEM5321_RS22125

9. Propionate kinase, EC 2.7.2.1
   ADP + Propanoyl phosphate ⇌ ATP + Propionate  (cytosol)
   Genes: (SEEM5321_RS22120 or SEEM5321_RS19850) or SEEM5321_RS19850 or SEEM5321_RS01920

10. Acetate Coenzyme A Ligase (ADP-Forming), EC 6.2.1.13
   ATP + CoA + Propionate → ADP + phosphate + Propanoyl-CoA  (cytosol)
   Genes: SEEM5321_RS12740 and SEEM5321_RS09160

11. Acetyl Coenzyme A Synthase (Propionate), EC 6.2.1.17
   ATP + CoA + Propionate → AMP + Propanoyl-CoA + Diphosphate  (cytosol)
   Genes: SEEM5321_RS12740